Phenylobacterium-zucineum (paromita98/RECONSTRUCTION-OF-GENOME-SCALE-METABOLIC-MODEL), a genome-scale metabolic model of Phenylobacterium zucineum: subsystems with one or two reactions (part 4 of 5)

glycerol degradation III
1. Propane-1,3-diol:NAD+ 1-oxidoreductase (rxn01710_c0), EC 1.1.1.1
   H+ + NADH + Propanal <-> NAD + Optal  (cytosol)

heme degradation I
1. Bilirubin:NAD+ oxidoreductase (rxn01722_c0), EC 1.3.1.24
   NAD + Bilirubin <-> H+ + NADH + Biliverdin  (cytosol)
   Genes: NC_011144_1_3055301_3054309
2. Bilirubin:NADP+ oxidoreductase (rxn01723_c0), EC 1.3.1.24
   NADP + Bilirubin <-> H+ + NADPH + Biliverdin  (cytosol)
   Genes: NC_011144_1_3055301_3054309

quinate degradation II
1. Shikimate:NADP+ 3-oxidoreductase (rxn01740_c0), EC 1.1.1.25
   NADP + Shikimate <-> H+ + NADPH + 3-Dehydroshikimate  (cytosol)
2. 3-Dehydroquinate hydro-lyase (rxn02213_c0), EC 4.2.1.10
   5-Dehydroquinate -> H2O + 3-Dehydroshikimate  (cytosol)
   Genes: NC_011144_1_2072505_2072939

L-arabinose degradation V
1. L-Arabinono-1,4-lactone lactonohydrolase (rxn01830_c0), EC 3.1.1.15
   H2O + L-Arabinono-1,4-lactone <-> H+ + L-Arabinonate  (cytosol)
2. L-Arabinonate hydro-lyase (rxn01828_c0), EC 4.2.1.25
   L-Arabinonate -> H2O + 2-Dehydro-3-deoxy-L-pentonate  (cytosol)
   Genes: NC_011144_1_2209983_2208304 or NC_011144_1_2320836_2319124 or NC_011144_1_2824510_2822720

phenylethylamine degradation II
1. Phenylacetaldehyde:NAD+ oxidoreductase (rxn01840_c0), EC 1.2.1.39
   H2O + NAD + alpha-Tolualdehyde <-> H+ + NADH + PACT  (cytosol)
   Genes: NC_011144_1_1842034_1843413 or NC_011144_1_202671_204122 or NC_011144_1_2230139_2228661 or NC_011144_1_2233795_2232326 or NC_011144_1_2827533_2826115 or NC_011144_1_3263137_3261725

styrene degradation
1. Phenylacetaldehyde:NAD+ oxidoreductase (rxn01840_c0), EC 1.2.1.39
   H2O + NAD + alpha-Tolualdehyde <-> H+ + NADH + PACT  (cytosol)
   Genes: NC_011144_1_1842034_1843413 or NC_011144_1_202671_204122 or NC_011144_1_2230139_2228661 or NC_011144_1_2233795_2232326 or NC_011144_1_2827533_2826115 or NC_011144_1_3263137_3261725

phenylethanol degradation
1. Phenylacetaldehyde:NAD+ oxidoreductase (rxn01840_c0), EC 1.2.1.39
   H2O + NAD + alpha-Tolualdehyde <-> H+ + NADH + PACT  (cytosol)
   Genes: NC_011144_1_1842034_1843413 or NC_011144_1_202671_204122 or NC_011144_1_2230139_2228661 or NC_011144_1_2233795_2232326 or NC_011144_1_2827533_2826115 or NC_011144_1_3263137_3261725

glycine betaine biosynthesis III (plants)
1. p-cumic alcohol:NAD+ oxidoreductase (rxn01867_c0), EC 1.2.1.8
   H2O + Betaine aldehyde + NAD -> 2 H+ + NADH + BET  (cytosol)
   Genes: NC_011144_1_1264871_1266499 or NC_011144_1_1842034_1843404 or NC_011144_1_202671_204122 or NC_011144_1_2230139_2228661 or NC_011144_1_2233759_2232326 or NC_011144_1_2827533_2826115 or NC_011144_1_3263137_3261725
2. p-Cumic alcohol:NADP+ oxidoreductase (rxn01868_c0), EC 1.2.1.8
   H2O + Betaine aldehyde + NADP <-> 2 H+ + NADPH + BET  (cytosol)
   Genes: NC_011144_1_1264871_1266499 or NC_011144_1_1842034_1843404 or NC_011144_1_202671_204122 or NC_011144_1_2230139_2228661 or NC_011144_1_2233759_2232326 or NC_011144_1_2827533_2826115 or NC_011144_1_3263137_3261725

glycine betaine biosynthesis II (Gram-positive bacteria)
1. p-cumic alcohol:NAD+ oxidoreductase (rxn01867_c0), EC 1.2.1.8
   H2O + Betaine aldehyde + NAD -> 2 H+ + NADH + BET  (cytosol)
   Genes: NC_011144_1_1264871_1266499 or NC_011144_1_1842034_1843404 or NC_011144_1_202671_204122 or NC_011144_1_2230139_2228661 or NC_011144_1_2233759_2232326 or NC_011144_1_2827533_2826115 or NC_011144_1_3263137_3261725
2. p-Cumic alcohol:NADP+ oxidoreductase (rxn01868_c0), EC 1.2.1.8
   H2O + Betaine aldehyde + NADP <-> 2 H+ + NADPH + BET  (cytosol)
   Genes: NC_011144_1_1264871_1266499 or NC_011144_1_1842034_1843404 or NC_011144_1_202671_204122 or NC_011144_1_2230139_2228661 or NC_011144_1_2233759_2232326 or NC_011144_1_2827533_2826115 or NC_011144_1_3263137_3261725

beta-alanine biosynthesis IV
1. p-cumic alcohol:NAD+ oxidoreductase (rxn01867_c0), EC 1.2.1.8
   H2O + Betaine aldehyde + NAD -> 2 H+ + NADH + BET  (cytosol)
   Genes: NC_011144_1_1264871_1266499 or NC_011144_1_1842034_1843404 or NC_011144_1_202671_204122 or NC_011144_1_2230139_2228661 or NC_011144_1_2233759_2232326 or NC_011144_1_2827533_2826115 or NC_011144_1_3263137_3261725
2. p-Cumic alcohol:NADP+ oxidoreductase (rxn01868_c0), EC 1.2.1.8
   H2O + Betaine aldehyde + NADP <-> 2 H+ + NADPH + BET  (cytosol)
   Genes: NC_011144_1_1264871_1266499 or NC_011144_1_1842034_1843404 or NC_011144_1_202671_204122 or NC_011144_1_2230139_2228661 or NC_011144_1_2233759_2232326 or NC_011144_1_2827533_2826115 or NC_011144_1_3263137_3261725

dimethylsulfoniopropanoate biosynthesis I (Wollastonia)
1. p-cumic alcohol:NAD+ oxidoreductase (rxn01867_c0), EC 1.2.1.8
   H2O + Betaine aldehyde + NAD -> 2 H+ + NADH + BET  (cytosol)
   Genes: NC_011144_1_1264871_1266499 or NC_011144_1_1842034_1843404 or NC_011144_1_202671_204122 or NC_011144_1_2230139_2228661 or NC_011144_1_2233759_2232326 or NC_011144_1_2827533_2826115 or NC_011144_1_3263137_3261725
2. p-Cumic alcohol:NADP+ oxidoreductase (rxn01868_c0), EC 1.2.1.8
   H2O + Betaine aldehyde + NADP <-> 2 H+ + NADPH + BET  (cytosol)
   Genes: NC_011144_1_1264871_1266499 or NC_011144_1_1842034_1843404 or NC_011144_1_202671_204122 or NC_011144_1_2230139_2228661 or NC_011144_1_2233759_2232326 or NC_011144_1_2827533_2826115 or NC_011144_1_3263137_3261725

dimethylsulfoniopropanoate biosynthesis II (Spartina)
1. p-cumic alcohol:NAD+ oxidoreductase (rxn01867_c0), EC 1.2.1.8
   H2O + Betaine aldehyde + NAD -> 2 H+ + NADH + BET  (cytosol)
   Genes: NC_011144_1_1264871_1266499 or NC_011144_1_1842034_1843404 or NC_011144_1_202671_204122 or NC_011144_1_2230139_2228661 or NC_011144_1_2233759_2232326 or NC_011144_1_2827533_2826115 or NC_011144_1_3263137_3261725
2. p-Cumic alcohol:NADP+ oxidoreductase (rxn01868_c0), EC 1.2.1.8
   H2O + Betaine aldehyde + NADP <-> 2 H+ + NADPH + BET  (cytosol)
   Genes: NC_011144_1_1264871_1266499 or NC_011144_1_1842034_1843404 or NC_011144_1_202671_204122 or NC_011144_1_2230139_2228661 or NC_011144_1_2233759_2232326 or NC_011144_1_2827533_2826115 or NC_011144_1_3263137_3261725

gentisate degradation I
1. Gentisate:oxygen 1,2-oxidoreductase (decyclizing) (rxn01919_c0), EC 1.13.11.4
   O2 + Gentisate -> H+ + Maleylpyruvate  (cytosol)
2. 3-Maleylpyruvate cis-trans-isomerase (rxn02728_c0), EC 5.2.1.4
   Maleylpyruvate <-> 3-Fumarylpyruvate  (cytosol)

salicylate degradation IV
1. Gentisate:oxygen 1,2-oxidoreductase (decyclizing) (rxn01919_c0), EC 1.13.11.4
   O2 + Gentisate -> H+ + Maleylpyruvate  (cytosol)

D-arabinose degradation IV
1. D-Arabinono-1,4-lactone lactonohydrolase (rxn01959_c0), EC 3.1.1.30
   H2O + D-Arabinono-1,4-lactone <-> H+ + D-Arabinonate  (cytosol)
2. D-Arabinonate hydro-lyase (rxn02172_c0), EC 4.2.1.5
   D-Arabinonate -> H2O + 2-Dehydro-3-deoxy-D-xylonate  (cytosol)

catechol degradation to 2-hydroxypentadienoate II
1. 2-Hydroxymuconate semialdehyde:NAD+ 6-oxidoreductase (rxn01993_c0), EC 1.2.1.85
   H2O + NAD + 2-Hydroxymuconic semialdehyde <-> 2 H+ + NADH + 2-Hydroxymuconate  (cytosol)
   Genes: NC_011144_1_2233759_2232326 or NC_011144_1_3263137_3261725

protocatechuate degradation III (para-cleavage pathway)
1. 2-Hydroxymuconate semialdehyde:NAD+ 6-oxidoreductase (rxn01993_c0), EC 1.2.1.85
   H2O + NAD + 2-Hydroxymuconic semialdehyde <-> 2 H+ + NADH + 2-Hydroxymuconate  (cytosol)
   Genes: NC_011144_1_2233759_2232326 or NC_011144_1_3263137_3261725

4-amino-3-hydroxybenzoate degradation
1. 2-Hydroxymuconate semialdehyde:NAD+ 6-oxidoreductase (rxn01993_c0), EC 1.2.1.85
   H2O + NAD + 2-Hydroxymuconic semialdehyde <-> 2 H+ + NADH + 2-Hydroxymuconate  (cytosol)
   Genes: NC_011144_1_2233759_2232326 or NC_011144_1_3263137_3261725

2,3-dihydroxybenzoate degradation
1. 2-Hydroxymuconate semialdehyde:NAD+ 6-oxidoreductase (rxn01993_c0), EC 1.2.1.85
   H2O + NAD + 2-Hydroxymuconic semialdehyde <-> 2 H+ + NADH + 2-Hydroxymuconate  (cytosol)
   Genes: NC_011144_1_2233759_2232326 or NC_011144_1_3263137_3261725

phenylmercury acetate degradation
1. Hg:NADP+ oxidoreductase (rxn02021_c0), EC 1.16.1.1
   H+ + NADPH + Hg2+ -> NADP + Hg  (cytosol)
   Genes: NC_011144_1_1704281_1705597 or NC_011144_1_1950188_1948800 or NC_011144_1_2222684_2221359 or NC_011144_1_3781270_3779891

L-ascorbate biosynthesis III
1. D-Sorbitol:(acceptor) 1-oxidoreductase (rxn02092_c0), EC 1.1.99.21
   H+ + FAD + Sorbitol -> FADH2 + L-Sorbose  (cytosol)
   Genes: NC_011144_1_1793019_1794986

2-keto-L-gulonate biosynthesis
1. D-Sorbitol:(acceptor) 1-oxidoreductase (rxn02092_c0), EC 1.1.99.21
   H+ + FAD + Sorbitol -> FADH2 + L-Sorbose  (cytosol)
   Genes: NC_011144_1_1793019_1794986

D-galactose degradation II
1. L-Gulono-1,4-lactone lactonohydrolase (rxn02100_c0), EC 3.1.1.17
   H2O + L-Gulonolactone <-> H+ + Gulonate  (cytosol)

naphthalene degradation (aerobic)
1. salicylaldehyde:NAD+ oxidoreductase (rxn02107_c0), EC 1.2.1.65
   H2O + NAD + Salicylaldehyde <-> 2 H+ + NADH + SALC  (cytosol)
   Genes: NC_011144_1_2233759_2232326 or NC_011144_1_3263137_3261725

carbaryl degradation
1. salicylaldehyde:NAD+ oxidoreductase (rxn02107_c0), EC 1.2.1.65
   H2O + NAD + Salicylaldehyde <-> 2 H+ + NADH + SALC  (cytosol)
   Genes: NC_011144_1_2233759_2232326 or NC_011144_1_3263137_3261725

(R,R)-butanediol degradation
1. (R,R)-Butane-2,3-diol:NAD+ oxidoreductase (rxn02112_c0), EC 1.1.1.4, 1.1.1.74
   NAD + BDOH <-> H+ + NADH + ACTN  (cytosol)

(R,R)-butanediol biosynthesis
1. (R,R)-Butane-2,3-diol:NAD+ oxidoreductase (rxn02112_c0), EC 1.1.1.4, 1.1.1.74
   NAD + BDOH <-> H+ + NADH + ACTN  (cytosol)

5-hydroxymethylfurfural degradation
1. 2-Furoate:CoA ligase (AMP-forming) (rxn02140_c0), EC 6.2.1.31
   ATP + CoA + 2-Furoate -> AMP + PPi + 2-Furoyl-CoA  (cytosol)

furfural degradation
1. 2-Furoate:CoA ligase (AMP-forming) (rxn02140_c0), EC 6.2.1.31
   ATP + CoA + 2-Furoate -> AMP + PPi + 2-Furoyl-CoA  (cytosol)

gallate biosynthesis
1. 3-Dehydroquinate hydro-lyase (rxn02213_c0), EC 4.2.1.10
   5-Dehydroquinate -> H2O + 3-Dehydroshikimate  (cytosol)
   Genes: NC_011144_1_2072505_2072939

L-arginine degradation VIII (arginine oxidase pathway)
1. 4-Guanidinobutanal:NAD+ 1-oxidoreductase (rxn02273_c0), EC 1.2.1.54
   H2O + NAD + 4-Guanidinobutanal <-> 2 H+ + NADH + 4-Guanidinobutanoate  (cytosol)
   Genes: NC_011144_1_2233759_2232326 or NC_011144_1_3263137_3261725

L-arginine degradation IX (arginine:pyruvate transaminase pathway)
1. 4-Guanidinobutanal:NAD+ 1-oxidoreductase (rxn02273_c0), EC 1.2.1.54
   H2O + NAD + 4-Guanidinobutanal <-> 2 H+ + NADH + 4-Guanidinobutanoate  (cytosol)
   Genes: NC_011144_1_2233759_2232326 or NC_011144_1_3263137_3261725
2. L-arginine:pyruvate aminotransferase (rxn11731_c0), EC 2.6.1.84
   Pyruvate + L-Arginine <-> L-Alanine + 2-Oxo-5-guanidinopentanoate  (cytosol)
   Genes: NC_011144_1_2597668_2598843

biotin biosynthesis from 8-amino-7-oxononanoate II
1. 7,8-Diaminononanoate:carbon-dioxide cyclo-ligase (rxn02277_c0), EC 6.3.3.3
   CO2 + ATP + 7-8-Diaminononanoate -> 3 H+ + ADP + Phosphate + Dethiobiotin  (cytosol)
2. Dethiobiotin:sulfur sulfurtransferase (rxn05927_c0), EC 2.8.1.6
   2 S-Adenosyl-L-methionine + S + Dethiobiotin + 2 Reducedferredoxin -> 2 L-Methionine + BIOT + 2 5'-Deoxyadenosine + 2 Oxidizedferredoxin  (cytosol)
   Genes: NC_011144_1_86165_85173

biotin biosynthesis from 8-amino-7-oxononanoate III
1. 7,8-Diaminononanoate:carbon-dioxide cyclo-ligase (rxn02277_c0), EC 6.3.3.3
   CO2 + ATP + 7-8-Diaminononanoate -> 3 H+ + ADP + Phosphate + Dethiobiotin  (cytosol)
2. Dethiobiotin:sulfur sulfurtransferase (rxn05927_c0), EC 2.8.1.6
   2 S-Adenosyl-L-methionine + S + Dethiobiotin + 2 Reducedferredoxin -> 2 L-Methionine + BIOT + 2 5'-Deoxyadenosine + 2 Oxidizedferredoxin  (cytosol)
   Genes: NC_011144_1_86165_85173

creatinine degradation II
1. N-Methylimidazolidine-2,4-dione amidohydrolase (ATP-hydrolysing) (rxn02281_c0), EC 3.5.2.14
   2 H2O + ATP + N-Methylhydantoin -> 2 H+ + ADP + Phosphate + N-Carbamoylsarcosine  (cytosol)
   Genes: NC_011144_1_2688239_2686206 or NC_011144_1_2785484_2783409 or NC_011144_1_889331_887370

heme b biosynthesis IV (Gram-positive bacteria)
1. Uroporphyrinogen-III carboxy-lyase (rxn02288_c0), EC 4.1.1.37
   4 H+ + UroporphyrinogenIII -> 4 CO2 + CoproporphyrinogenIII  (cytosol)
   Genes: NC_011144_1_3995726_3994731
2. Uroporphyrinogen I carboxy-lyase (rxn03384_c0), EC 4.1.1.37
   4 H+ + UroporphyrinogenI -> 4 CO2 + CoproporphyrinogenI  (cytosol)
   Genes: NC_011144_1_3995726_3994731

8-amino-7-oxononanoate biosynthesis III
1. 6-Carboxyhyxanoate:CoA ligase (AMP-forming) (rxn02296_c0), EC 6.2.1.14
   ATP + CoA + Pimelate -> H+ + AMP + PPi + Pimeloyl-CoA  (cytosol)
2. 6-Carboxyhexanoyl-CoA:L-alanine C-carboxyhexanoyltransferase (decarboxylating) (rxn02297_c0), EC 2.3.1.47
   H+ + L-Alanine + Pimeloyl-CoA -> CO2 + CoA + 8-Amino-7-oxononanoate  (cytosol)
   Genes: NC_011144_1_1882499_1881291 or NC_011144_1_2697220_2698338 or NC_011144_1_3208271_3207063

8-amino-7-oxononanoate biosynthesis II
1. 6-Carboxyhexanoyl-CoA:L-alanine C-carboxyhexanoyltransferase (decarboxylating) (rxn02297_c0), EC 2.3.1.47
   H+ + L-Alanine + Pimeloyl-CoA -> CO2 + CoA + 8-Amino-7-oxononanoate  (cytosol)
   Genes: NC_011144_1_1882499_1881291 or NC_011144_1_2697220_2698338 or NC_011144_1_3208271_3207063

thiamine diphosphate biosynthesis III (Staphylococcus)
1. 2-methyl-4-amino-5-hydroxymethylpyrimidine-diphosphate:4-methyl-5-(2-phosphoethyl)-thiazole 2-methyl-4-aminopyridine-5-methenyltransferase (rxn02305_c0), EC 2.5.1.3
   4-Methyl-5--2-phosphoethyl-thiazole + 4-Amino-2-methyl-5-diphosphomethylpyrimidine -> PPi + Thiamine phosphate  (cytosol)
2. thiamine-phosphate diphosphorylase (rxn23042_c0), EC 2.5.1.3
   H+ + 4-Amino-2-methyl-5-diphosphomethylpyrimidine + 2-(2-Carboxy-4-methylthiazol-5-yl)ethyl phosphate -> CO2 + PPi + Thiamine phosphate  (cytosol)

thiamine diphosphate biosynthesis IV (eukaryotes)
1. 2-methyl-4-amino-5-hydroxymethylpyrimidine-diphosphate:4-methyl-5-(2-phosphoethyl)-thiazole 2-methyl-4-aminopyridine-5-methenyltransferase (rxn02305_c0), EC 2.5.1.3
   4-Methyl-5--2-phosphoethyl-thiazole + 4-Amino-2-methyl-5-diphosphomethylpyrimidine -> PPi + Thiamine phosphate  (cytosol)
2. thiamine-phosphate diphosphorylase (rxn23042_c0), EC 2.5.1.3
   H+ + 4-Amino-2-methyl-5-diphosphomethylpyrimidine + 2-(2-Carboxy-4-methylthiazol-5-yl)ethyl phosphate -> CO2 + PPi + Thiamine phosphate  (cytosol)

galactitol degradation
1. ATP:D-tagatose-6-phosphate 1-phosphotransferase (rxn02314_c0), EC 2.7.1.11
   ATP + D-Tagatose 6-phosphate -> H+ + ADP + D-Tagatose 1,6-biphosphate  (cytosol)
   Genes: NC_011144_1_460268_459360

lactose and galactose degradation I
1. ATP:D-tagatose-6-phosphate 1-phosphotransferase (rxn02314_c0), EC 2.7.1.11
   ATP + D-Tagatose 6-phosphate -> H+ + ADP + D-Tagatose 1,6-biphosphate  (cytosol)
   Genes: NC_011144_1_460268_459360

N-acetyl-D-galactosamine degradation
1. ATP:D-tagatose-6-phosphate 1-phosphotransferase (rxn02314_c0), EC 2.7.1.11
   ATP + D-Tagatose 6-phosphate -> H+ + ADP + D-Tagatose 1,6-biphosphate  (cytosol)
   Genes: NC_011144_1_460268_459360

D-galactosamine and N-acetyl-D-galactosamine degradation
1. ATP:D-tagatose-6-phosphate 1-phosphotransferase (rxn02314_c0), EC 2.7.1.11
   ATP + D-Tagatose 6-phosphate -> H+ + ADP + D-Tagatose 1,6-biphosphate  (cytosol)
   Genes: NC_011144_1_460268_459360

indolmycin biosynthesis
1. L-glutamate 5-semialdehyde dehydratase (spontaneous) (rxn02374_c0)
   L-Glutamate5-semialdehyde -> H+ + H2O + 1-Pyrroline-5-carboxylate  (cytosol)

phytate degradation II
1. myo-inositol-hexakisphosphate 4-phosphohydrolase (rxn02418_c0), EC 3.1.3.62, 3.1.3.26
   H2O + Phytate -> H+ + Phosphate + Inositol 1,2,3,5,6-pentakisphosphate  (cytosol)
   Genes: NC_011144_1_3126743_3128260

D-myo-inositol (1,3,4)-trisphosphate biosynthesis
1. myo-inositol-hexakisphosphate 4-phosphohydrolase (rxn02418_c0), EC 3.1.3.62, 3.1.3.26
   H2O + Phytate -> H+ + Phosphate + Inositol 1,2,3,5,6-pentakisphosphate  (cytosol)
   Genes: NC_011144_1_3126743_3128260

hydroxymethylpyrimidine salvage
1. ATP:4-amino-5-hydroxymethyl-2-methylpyrimidine 5-phosphotransferase (rxn02484_c0), EC 2.7.1.49
   ATP + Toxopyrimidine -> H+ + ADP + 4-Amino-5-phosphomethyl-2-methylpyrimidine  (cytosol)
2. ATP:4-amino-2-methyl-5-phosphomethylpyrimidine phosphotransferase (rxn03108_c0), EC 2.7.4.7
   H+ + ATP + 4-Amino-5-phosphomethyl-2-methylpyrimidine <-> ADP + 4-Amino-2-methyl-5-diphosphomethylpyrimidine  (cytosol)

tetrahydromethanopterin biosynthesis
1. 2-amino-4-hydroxy-6-(D-erythro-1,2,3-trihydroxypropyl)-7,8-dihydropteridine glycolaldehyde-lyase (rxn02504_c0), EC 4.1.2.25
   Dihydroneopterin -> Glycolaldehyde + 6-hydroxymethyl dihydropterin  (cytosol)

6-hydroxymethyl-dihydropterin diphosphate biosynthesis II (Methanocaldococcus)
1. 2-amino-4-hydroxy-6-(D-erythro-1,2,3-trihydroxypropyl)-7,8-dihydropteridine glycolaldehyde-lyase (rxn02504_c0), EC 4.1.2.25
   Dihydroneopterin -> Glycolaldehyde + 6-hydroxymethyl dihydropterin  (cytosol)

benzene degradation
1. benzene,NADH:oxygene 1,2-oxidoreductase (rxn02526_c0), EC 1.14.12.3
   H+ + O2 + NADH + Benzene -> NAD + cis-Benzeneglycol  (cytosol)
   Genes: NC_011144_1_211762_212964

L-selenocysteine biosynthesis I (bacteria)
1. ATP:selenide, water phosphotransferase (rxn02569_c0), EC 2.7.9.3
   H2O + ATP + Selenide <-> 2 H+ + Phosphate + AMP + Selenophosphate  (cytosol)
   Genes: NC_011144_1_1358653_1357646
2. L-Serine:tRNA(Ser) ligase (AMP-forming) (rxn06446_c0), EC 6.1.1.11
   ATP + L-Serine + tRNA(Ser) <-> 2 H+ + AMP + PPi + L-Seryl-tRNA(Ser)  (cytosol)
   Genes: NC_011144_1_2195214_2193946

L-selenocysteine biosynthesis II (archaea and eukaryotes)
1. ATP:selenide, water phosphotransferase (rxn02569_c0), EC 2.7.9.3
   H2O + ATP + Selenide <-> 2 H+ + Phosphate + AMP + Selenophosphate  (cytosol)
   Genes: NC_011144_1_1358653_1357646
2. L-Serine:tRNA(Ser) ligase (AMP-forming) (rxn06446_c0), EC 6.1.1.11
   ATP + L-Serine + tRNA(Ser) <-> 2 H+ + AMP + PPi + L-Seryl-tRNA(Ser)  (cytosol)
   Genes: NC_011144_1_2195214_2193946

coumarin metabolism (to melilotic acid)
1. Dihydrocoumarin lactonohydrolase (rxn02621_c0), EC 3.1.1.35
   H2O + Dihydrocoumarin -> H+ + Melilotate  (cytosol)
   Genes: NC_011144_1_3195150_3194338

5-nitroanthranilate degradation
1. 3-Maleylpyruvate cis-trans-isomerase (rxn02728_c0), EC 5.2.1.4
   Maleylpyruvate <-> 3-Fumarylpyruvate  (cytosol)

4-nitrotoluene degradation II
1. 2-Aminomuconate semialdehyde:NAD+ 6-oxidoreductase (rxn02744_c0), EC 1.2.1.32
   H2O + NAD + 2-Aminomuconate semialdehyde <-> 3 H+ + NADH + o-Aminomuconate  (cytosol)
   Genes: NC_011144_1_2233720_2232314 or NC_011144_1_2827533_2826115 or NC_011144_1_3263137_3261725
2. 2-hydroxy-5-methyl-cis,cis-muconic semialdehyde:NAD+ 6-oxidoreductase (rxn03654_c0), EC 1.2.1.32
   H2O + NAD + 2-Hydroxy-5-methyl-cis,cis-muconic semialdehyde <-> 2 H+ + NADH + 2-Hydroxy-5-methyl-cis,cis-muconate  (cytosol)
   Genes: NC_011144_1_2233720_2232314 or NC_011144_1_2827533_2826115 or NC_011144_1_3263137_3261725

4-chloronitrobenzene degradation
1. 2-Aminomuconate semialdehyde:NAD+ 6-oxidoreductase (rxn02744_c0), EC 1.2.1.32
   H2O + NAD + 2-Aminomuconate semialdehyde <-> 3 H+ + NADH + o-Aminomuconate  (cytosol)
   Genes: NC_011144_1_2233720_2232314 or NC_011144_1_2827533_2826115 or NC_011144_1_3263137_3261725
2. 2-hydroxy-5-methyl-cis,cis-muconic semialdehyde:NAD+ 6-oxidoreductase (rxn03654_c0), EC 1.2.1.32
   H2O + NAD + 2-Hydroxy-5-methyl-cis,cis-muconic semialdehyde <-> 2 H+ + NADH + 2-Hydroxy-5-methyl-cis,cis-muconate  (cytosol)
   Genes: NC_011144_1_2233720_2232314 or NC_011144_1_2827533_2826115 or NC_011144_1_3263137_3261725

2-amino-3-carboxymuconate semialdehyde degradation to glutaryl-CoA
1. 2-Aminomuconate semialdehyde:NAD+ 6-oxidoreductase (rxn02744_c0), EC 1.2.1.32
   H2O + NAD + 2-Aminomuconate semialdehyde <-> 3 H+ + NADH + o-Aminomuconate  (cytosol)
   Genes: NC_011144_1_2233720_2232314 or NC_011144_1_2827533_2826115 or NC_011144_1_3263137_3261725
2. 2-hydroxy-5-methyl-cis,cis-muconic semialdehyde:NAD+ 6-oxidoreductase (rxn03654_c0), EC 1.2.1.32
   H2O + NAD + 2-Hydroxy-5-methyl-cis,cis-muconic semialdehyde <-> 2 H+ + NADH + 2-Hydroxy-5-methyl-cis,cis-muconate  (cytosol)
   Genes: NC_011144_1_2233720_2232314 or NC_011144_1_2827533_2826115 or NC_011144_1_3263137_3261725

2-amino-3-carboxymuconate semialdehyde degradation to 2-hydroxypentadienoate
1. 2-Aminomuconate semialdehyde:NAD+ 6-oxidoreductase (rxn02744_c0), EC 1.2.1.32
   H2O + NAD + 2-Aminomuconate semialdehyde <-> 3 H+ + NADH + o-Aminomuconate  (cytosol)
   Genes: NC_011144_1_2233720_2232314 or NC_011144_1_2827533_2826115 or NC_011144_1_3263137_3261725
2. 2-hydroxy-5-methyl-cis,cis-muconic semialdehyde:NAD+ 6-oxidoreductase (rxn03654_c0), EC 1.2.1.32
   H2O + NAD + 2-Hydroxy-5-methyl-cis,cis-muconic semialdehyde <-> 2 H+ + NADH + 2-Hydroxy-5-methyl-cis,cis-muconate  (cytosol)
   Genes: NC_011144_1_2233720_2232314 or NC_011144_1_2827533_2826115 or NC_011144_1_3263137_3261725

2-aminophenol degradation
1. 2-Aminomuconate semialdehyde:NAD+ 6-oxidoreductase (rxn02744_c0), EC 1.2.1.32
   H2O + NAD + 2-Aminomuconate semialdehyde <-> 3 H+ + NADH + o-Aminomuconate  (cytosol)
   Genes: NC_011144_1_2233720_2232314 or NC_011144_1_2827533_2826115 or NC_011144_1_3263137_3261725
2. 2-hydroxy-5-methyl-cis,cis-muconic semialdehyde:NAD+ 6-oxidoreductase (rxn03654_c0), EC 1.2.1.32
   H2O + NAD + 2-Hydroxy-5-methyl-cis,cis-muconic semialdehyde <-> 2 H+ + NADH + 2-Hydroxy-5-methyl-cis,cis-muconate  (cytosol)
   Genes: NC_011144_1_2233720_2232314 or NC_011144_1_2827533_2826115 or NC_011144_1_3263137_3261725

limonene degradation III (to perillate)
1. Perillyl-alcohol:NAD+ oxidoreductase (rxn02772_c0), EC 1.1.1.144
   NAD + Perillyl alcohol <-> H+ + NADH + Perillaldehyde  (cytosol)

2-carboxy-1,4-naphthoquinol biosynthesis
1. O-Succinylbenzoate:CoA ligase (AMP-forming) (rxn02831_c0), EC 6.2.1.26
   ATP + CoA + Succinylbenzoate -> H+ + AMP + PPi + Succinylbenzoyl-CoA  (cytosol)
   Genes: NC_011144_1_2136896_2138434 or NC_011144_1_2881995_2880433

mimosine biosynthesis
1. O3-Acetyl-L-serine acetate-lyase (adding 3,4-dihydroxypyridin-1-yl) (rxn02862_c0), EC 2.5.1.52
   O-Acetyl-L-serine + 3,4-Dihydroxypyridine <-> 2 H+ + Acetate + 3-(3,4-Dihydroxypyridin-1-yl)-L-alanine  (cytosol)

L-serine biosynthesis I
1. 3-Phosphoserine:2-oxoglutarate aminotransferase (rxn02914_c0), EC 2.6.1.52
   2-Oxoglutarate + phosphoserine <-> L-Glutamate + 3-Phosphonooxypyruvate  (cytosol)
2. O-Phospho-4-hydroxy-L-threonine:2-oxoglutarate aminotransferase (rxn03445_c0), EC 2.6.1.52
   2-Oxoglutarate + 4-(Phosphonooxy)-threonine <-> L-Glutamate + 2-Oxo-3-hydroxy-4-phosphobutanoate  (cytosol)

L-arginine degradation II (AST pathway)
1. N2-succinyl-L-ornithine:2-oxoglutarate 5-aminotransferase (rxn02944_c0), EC 2.6.1.81
   2-Oxoglutarate + N2-Succinyl-L-ornithine <-> L-Glutamate + N-Succinyl-L-glutamate 5-semialdehyde  (cytosol)
   Genes: NC_011144_1_3362538_3361387 or NC_011144_1_3536995_3538185

CDP-tyvelose biosynthesis
1. CDP-3,6-dideoxy-D-glucose 2-epimerase (rxn02975_c0), EC 5.1.3.10
   CDPparatose <-> CDPtyvelose  (cytosol)
   Genes: NC_011144_1_2341735_2340737

S-methyl-5-thio-alpha-D-ribose 1-phosphate degradation I
1. 5-Methylthio-5-deoxy-D-ribose-1-phosphate ketol-isomerase (rxn03057_c0), EC 5.3.1.23
   methylthioribose-1-phosphate <-> methylthioribulose-1-phosphate  (cytosol)
2. S-methyl-5-thioribose-1-phosphate isomerase (rxn39251_c0), EC 5.3.1.23
   5-Deoxyribose-1-phosphate <-> 5-deoxy-D-ribulose-1-phosphate-c0  (cytosol)

ergosterol biosynthesis I
1. S-Adenosyl-L-methionine:zymosterol C-methyltransferase (rxn03063_c0), EC 2.1.1.41
   S-Adenosyl-L-methionine + Zymosterol -> H+ + S-Adenosyl-homocysteine + Fecosterol  (cytosol)
   Genes: NC_011143_1_227137_225977 or NC_011144_1_3610011_3608857
2. rxn07312 (rxn07312_c0), EC 2.1.1.41
   S-Adenosyl-L-methionine + Cycloartenol -> H+ + S-Adenosyl-homocysteine + 24-Methylenecycloartanol  (cytosol)
   Genes: NC_011143_1_227137_225977 or NC_011144_1_3610011_3608857

24-epi-campesterol, fucosterol, and clionasterol biosynthesis (diatoms)
1. S-Adenosyl-L-methionine:zymosterol C-methyltransferase (rxn03063_c0), EC 2.1.1.41
   S-Adenosyl-L-methionine + Zymosterol -> H+ + S-Adenosyl-homocysteine + Fecosterol  (cytosol)
   Genes: NC_011143_1_227137_225977 or NC_011144_1_3610011_3608857
2. rxn07312 (rxn07312_c0), EC 2.1.1.41
   S-Adenosyl-L-methionine + Cycloartenol -> H+ + S-Adenosyl-homocysteine + 24-Methylenecycloartanol  (cytosol)
   Genes: NC_011143_1_227137_225977 or NC_011144_1_3610011_3608857

CMP-N-acetylneuraminate biosynthesis I (eukaryotes)
1. phosphoenolpyruvate:N-acetyl-D-mannosamine-6-phosphate C-(1-carboxyvinyl)transferase (phosphate-hydrolysing, 2-carboxy-2-oxoethyl-forming) (rxn03064_c0), EC 2.5.1.56, 4.1.3.19
   H+ + H2O + Phosphoenolpyruvate + N-Acetylmannosamine 6-phosphate -> Phosphate + N-Acetylneuraminate 9-phosphate  (cytosol)
   Genes: NC_011144_1_2286697_2285057

ergothioneine biosynthesis I (bacteria)
1. S-Adenosyl-L-methionine:Nalpha,Nalpha-dimethyl-L-histidine Nalpha-methyltransferase (rxn03065_c0), EC 2.1.1.44
   H+ + S-Adenosyl-homocysteine + Hercynine -> S-Adenosyl-L-methionine + Nalpha,Nalpha-Dimethyl-L-histidine  (cytosol)
   Genes: NC_011144_1_2133417_2132530
2. S-adenosyl-L-methionine:L-histidine Nalpha-methyltransferase (rxn14097_c0), EC 2.1.1.44
   3 S-Adenosyl-L-methionine + L-Histidine <-> 3 H+ + 3 S-Adenosyl-homocysteine + Hercynine  (cytosol)
   Genes: NC_011144_1_2133417_2132530

ergothioneine biosynthesis II (fungi)
1. S-Adenosyl-L-methionine:Nalpha,Nalpha-dimethyl-L-histidine Nalpha-methyltransferase (rxn03065_c0), EC 2.1.1.44
   H+ + S-Adenosyl-homocysteine + Hercynine -> S-Adenosyl-L-methionine + Nalpha,Nalpha-Dimethyl-L-histidine  (cytosol)
   Genes: NC_011144_1_2133417_2132530
2. S-adenosyl-L-methionine:L-histidine Nalpha-methyltransferase (rxn14097_c0), EC 2.1.1.44
   3 S-Adenosyl-L-methionine + L-Histidine <-> 3 H+ + 3 S-Adenosyl-homocysteine + Hercynine  (cytosol)
   Genes: NC_011144_1_2133417_2132530

methyl-coenzyme M oxidation to CO2
1. 5,10-Methylenetetrahydromethanopterin:coenzyme-F420 oxidoreductase (rxn03079_c0), EC 1.5.98.1
   H+ + Coenzyme F420 + 5,10-Methylenetetrahydromethanopterin <-> Reduced coenzyme F420 + 5,10-Methenyltetrahydromethanopterin  (cytosol)

di-homo-gamma-linolenate metabolites biosynthesis
1. (5Z)-(15S)-11alpha-hydroxy-9,15-dioxoprostanoate:NAD+ delta13-oxidoreductase (rxn03133_c0), EC 1.3.1.48
   H+ + NADH + (5Z,13E)-11alpha-Hydroxy-9,15-dioxoprost-13-enoate -> NAD + (5Z)-(15S)-11alpha-Hydroxy-9,15-dioxoprostanoate  (cytosol)
   Genes: NC_011144_1_1829972_1828977
2. (5Z)-(15S)-11alpha-hydroxy-9,15-dioxoprostanoate:NADP+ delta13-oxidoreductase (rxn03134_c0), EC 1.3.1.48
   H+ + NADPH + (5Z,13E)-11alpha-Hydroxy-9,15-dioxoprost-13-enoate -> NADP + (5Z)-(15S)-11alpha-Hydroxy-9,15-dioxoprostanoate  (cytosol)
   Genes: NC_011144_1_1829972_1828977

Kdo transfer to lipid IVA I
1. CMP-3-deoxy-D-manno-oct-2-ulosonate:lipid IVA 3-deoxy-D-manno-oct-2-ulosonate transferase (rxn03182_c0), EC 2.4.99.12
   CMP-KDO + Lipid IV(A) -> H+ + CMP + KDO-lipid IV(A)  (cytosol)
2. CMP-3-deoxy-D-manno-oct-2-ulosonate:(KDO)-lipid IVA 3-deoxy-D-manno-oct-2-ulosonate transferase (rxn03439_c0), EC 2.4.99.13
   CMP-KDO + KDO-lipid IV(A) -> H+ + CMP + kdo2-lipid iva  (cytosol)

Kdo transfer to lipid IVA (Brucella)
1. CMP-3-deoxy-D-manno-oct-2-ulosonate:lipid IVA 3-deoxy-D-manno-oct-2-ulosonate transferase (rxn03182_c0), EC 2.4.99.12
   CMP-KDO + Lipid IV(A) -> H+ + CMP + KDO-lipid IV(A)  (cytosol)
2. CMP-3-deoxy-D-manno-oct-2-ulosonate:(KDO)-lipid IVA 3-deoxy-D-manno-oct-2-ulosonate transferase (rxn03439_c0), EC 2.4.99.13
   CMP-KDO + KDO-lipid IV(A) -> H+ + CMP + kdo2-lipid iva  (cytosol)

Kdo transfer to lipid IVA (H. pylori)
1. CMP-3-deoxy-D-manno-oct-2-ulosonate:lipid IVA 3-deoxy-D-manno-oct-2-ulosonate transferase (rxn03182_c0), EC 2.4.99.12
   CMP-KDO + Lipid IV(A) -> H+ + CMP + KDO-lipid IV(A)  (cytosol)
2. CMP-3-deoxy-D-manno-oct-2-ulosonate:(KDO)-lipid IVA 3-deoxy-D-manno-oct-2-ulosonate transferase (rxn03439_c0), EC 2.4.99.13
   CMP-KDO + KDO-lipid IV(A) -> H+ + CMP + kdo2-lipid iva  (cytosol)

Kdo transfer to lipid IVA II
1. CMP-3-deoxy-D-manno-oct-2-ulosonate:lipid IVA 3-deoxy-D-manno-oct-2-ulosonate transferase (rxn03182_c0), EC 2.4.99.12
   CMP-KDO + Lipid IV(A) -> H+ + CMP + KDO-lipid IV(A)  (cytosol)

Kdo transfer to lipid IVA (P. putida)
1. CMP-3-deoxy-D-manno-oct-2-ulosonate:lipid IVA 3-deoxy-D-manno-oct-2-ulosonate transferase (rxn03182_c0), EC 2.4.99.12
   CMP-KDO + Lipid IV(A) -> H+ + CMP + KDO-lipid IV(A)  (cytosol)
2. CMP-3-deoxy-D-manno-oct-2-ulosonate:(KDO)-lipid IVA 3-deoxy-D-manno-oct-2-ulosonate transferase (rxn03439_c0), EC 2.4.99.13
   CMP-KDO + KDO-lipid IV(A) -> H+ + CMP + kdo2-lipid iva  (cytosol)

Kdo transfer to lipid IVA (P. gingivalis)
1. CMP-3-deoxy-D-manno-oct-2-ulosonate:lipid IVA 3-deoxy-D-manno-oct-2-ulosonate transferase (rxn03182_c0), EC 2.4.99.12
   CMP-KDO + Lipid IV(A) -> H+ + CMP + KDO-lipid IV(A)  (cytosol)
2. CMP-3-deoxy-D-manno-oct-2-ulosonate:(KDO)-lipid IVA 3-deoxy-D-manno-oct-2-ulosonate transferase (rxn03439_c0), EC 2.4.99.13
   CMP-KDO + KDO-lipid IV(A) -> H+ + CMP + kdo2-lipid iva  (cytosol)

Kdo transfer to lipid IVA (Vibrio cholerae serogroup O1 El Tor)
1. CMP-3-deoxy-D-manno-oct-2-ulosonate:lipid IVA 3-deoxy-D-manno-oct-2-ulosonate transferase (rxn03182_c0), EC 2.4.99.12
   CMP-KDO + Lipid IV(A) -> H+ + CMP + KDO-lipid IV(A)  (cytosol)

Kdo transfer to lipid IVA (generic)
1. CMP-3-deoxy-D-manno-oct-2-ulosonate:lipid IVA 3-deoxy-D-manno-oct-2-ulosonate transferase (rxn03182_c0), EC 2.4.99.12
   CMP-KDO + Lipid IV(A) -> H+ + CMP + KDO-lipid IV(A)  (cytosol)
2. CMP-3-deoxy-D-manno-oct-2-ulosonate:(KDO)-lipid IVA 3-deoxy-D-manno-oct-2-ulosonate transferase (rxn03439_c0), EC 2.4.99.13
   CMP-KDO + KDO-lipid IV(A) -> H+ + CMP + kdo2-lipid iva  (cytosol)

proline to cytochrome bo oxidase electron transfer
1. L-erythro-4-Hydroxyglutamate:NAD+ oxidoreductase (rxn03424_c0), EC 1.5.5.2
   2 H+ + NADH + 4-Hydroxy-L-glutamate <-> H2O + NAD + L-4-Hydroxyglutamatesemialdehyde  (cytosol)
   Genes: NC_011144_1_2827563_2826121 or NC_011144_1_3263137_3261725 or NC_011144_1_338155_341175
2. proline oxidase (rxn13741_c0), EC 1.5.5.2
   L-Proline + Ubiquinone-8 -> H+ + 1-Pyrroline-5-carboxylate + Ubiquinol-8  (cytosol)
   Genes: NC_011144_1_338155_341175

(5R)-carbapenem carboxylate biosynthesis
1. L-erythro-4-Hydroxyglutamate:NAD+ oxidoreductase (rxn03424_c0), EC 1.5.5.2
   2 H+ + NADH + 4-Hydroxy-L-glutamate <-> H2O + NAD + L-4-Hydroxyglutamatesemialdehyde  (cytosol)
   Genes: NC_011144_1_2827563_2826121 or NC_011144_1_3263137_3261725 or NC_011144_1_338155_341175
2. proline oxidase (rxn13741_c0), EC 1.5.5.2
   L-Proline + Ubiquinone-8 -> H+ + 1-Pyrroline-5-carboxylate + Ubiquinol-8  (cytosol)
   Genes: NC_011144_1_338155_341175

cob(II)yrinate a,c-diamide biosynthesis II (late cobalt incorporation)
1. hydrogenobyrinic-acid-a,c-diamide:cobalt cobalt-ligase (ADP-forming) (rxn03542_c0), EC 6.6.1.2
   H2O + ATP + Co2+ + Hydrogenobyrinate diamide <-> 5 H+ + ADP + Phosphate + Cob(II)yrinate diamide  (cytosol)
   Genes: NC_011144_1_796592_794763 and NC_011144_1_799211_798255

4-toluenesulfonate degradation I
1. 4-(hydroxymethyl)benzenesulfonate:NAD+ oxidoreductase (rxn03583_c0), EC 1.1.1.257
   NAD + 4-Sulfobenzyl alcohol <-> H+ + NADH + 4-Sulfobenzaldehyde  (cytosol)
   Genes: NC_011144_1_2233759_2232326 or NC_011144_1_3263137_3261725